A KEGG organism pathway
Organism: Sphingobacterium cellulitidis (Prokaryotes > Bacteria > Bacteroidota > Sphingobacterium)
The steps and any description are KEGG's general ones. This genome's genes are matched to them by orthology.
Only part of this genome's gene assignments is listed here.

Reactions:
- 2-Oxoglutarate => Succinyl-CoA. 2-Oxoglutarate + CoA + NAD+ <=> Succinyl-CoA + CO2 + NADH + H+ (R08549, EC 1.2.1.105). Catalysed by dihydrolipoyl dehydrogenase: lpdA (ACF3OC_02480), lpdA (ACF3OC_02495).
- 2-Oxoadipate => Glutaryl-CoA. 2-Oxoadipate + CoA + NAD+ <=> Glutaryl-CoA + CO2 + NADH + H+ (R01933, EC 1.2.1.-). Catalysed by dihydrolipoyl dehydrogenase: lpdA.
- Pyruvate => Acetyl-CoA. Pyruvate + CoA + NAD+ <=> Acetyl-CoA + CO2 + NADH + H+ (R00209, EC 1.2.1.104). Catalysed by dihydrolipoyl dehydrogenase: lpdA.
- 3-Methyl-2-oxobutanoic acid => 2-Methylpropanoyl-CoA. 3-Methyl-2-oxobutanoic acid + CoA + NAD+ <=> 2-Methylpropanoyl-CoA + CO2 + NADH + H+ (R01210, EC 1.2.1.25). Catalysed by dihydrolipoyl dehydrogenase: lpdA.
- (S)-3-Methyl-2-oxopentanoic acid => (S)-2-Methylbutanoyl-CoA. (S)-3-Methyl-2-oxopentanoic acid + CoA + NAD+ <=> (S)-2-Methylbutanoyl-CoA + CO2 + NADH + H+ (R03171, EC 1.2.1.25). Catalysed by dihydrolipoyl dehydrogenase: lpdA.
- 4-Methyl-2-oxopentanoate => 3-Methylbutanoyl-CoA. 4-Methyl-2-oxopentanoate + CoA + NAD+ <=> 3-Methylbutanoyl-CoA + CO2 + NADH + H+ (R01651, EC 1.2.1.25). Catalysed by dihydrolipoyl dehydrogenase: lpdA.

This pathway is 2-Oxocarboxylic acid metabolism - Sphingobacterium cellulitidis.
KEGG pathway scel01210
Class: Pathway map
